One subsystem of C_beijerinckii_791 (DriesClose/Validation-PaRMMoSaHN), a genome-scale metabolic model of an organism or community that the file does not name: 8 reactions and 1 gene.

reaction | equation | compartment | EC | gene rule | PMID
D-Alanine:2-oxoglutarate aminotransferase | 2-Oxoglutarate + D-Alanine <-> Pyruvate + D-Glutamate | cytosol | 2.6.1.21, 2.6.1.10 | HFBJIN_14275 | -
D-Phenylalanine:2-oxoglutarate aminotransferase | 2-Oxoglutarate + D-Phenylalanine <-> D-Glutamate + Phenylpyruvate | cytosol | 2.6.1.21, 2.6.1.10 | HFBJIN_14275 | -
D-Aspartate:2-oxoglutarate aminotransferase | 4-Hydroxy-2-oxoglutarate + D-Aspartate <-> Oxaloacetate + 4-Hydroxy-L-glutamate | cytosol | 2.6.1.21, 2.6.1.10 | HFBJIN_14275 | -
D-Ornithine:2-oxoglutarate aminotransferase | D-Ornithine + 2-Oxo acid <-> H+ + 2-Oxo-5-aminovalerate + D-Amino acid | cytosol | 2.6.1.21, 2.6.1.10 | HFBJIN_14275 | -
D-Arginine:2-oxoglutarate aminotransferase | 2-Oxo acid + D-Arginine <-> H+ + 2-Oxo-5-guanidinopentanoate + D-Amino acid | cytosol | 2.6.1.21, 2.6.1.10 | HFBJIN_14275 | -
D-Lysine:2-oxocarboxylate aminotransferase | D-Lysine + 2-Oxo acid <-> H+ + D-Amino acid + 2-Oxo-6-aminocaproate | cytosol | 2.6.1.21, 2.6.1.10 | HFBJIN_14275 | -
D-Lysine:2-oxoglutarate aminotransferase | 2-Oxoglutarate + D-Lysine <-> L-Glutamate + 2-Oxo-6-aminocaproate | cytosol | 2.6.1.21, 2.6.1.10 | HFBJIN_14275 | -
D-Alanine:2-oxoglutarate aminotransferase | D-Alanine + Crosslinked peptideglycan <-> Murein | cytosol | 2.6.1.21, 2.6.1.10 | HFBJIN_14275 | -

Subsystem: PWY-8448